Pathway: Protein export - Gordonia sp. NB41Y
KEGG pathway gon03060
Organism: Gordonia sp. NB41Y (Prokaryotes > Bacteria > Actinomycetota > Gordonia)
Derived from the reference map by orthology, which does not show that the pathway is active here.
Only part of this genome's gene assignments is listed here.
Class: Genetic Information Processing > Folding, sorting and degradation

[Genes]
* ffs (Q9K23_10635): signal recognition particle 4.5S RNA [K01983]
* secG (Q9K23_01380): preprotein translocase subunit SecG [K03075]
* ffh (Q9K23_02745): signal recognition particle subunit SRP54 [K03106; EC 3.6.5.4]
